Glyoxylate and dicarboxylate metabolism in Pseudomonas aeruginosa PAO1
Subsystem of iPAE1146_1 (CMMrB/MetabolicNetworkCCBH4851), a genome-scale metabolic model of Pseudomonas aeruginosa PAO1. It holds 15 reactions and 21 genes.

1. dihydrolipoamide dehydrogenase (rxn06493), EC 1.8.1.4
   NAD + Dihydrolipolprotein ⇌ NADH + H+ + Lipoylprotein  (cytoplasm)
   Genes: (lpdG [PA1587]) and (lpdV [PA2250] or lpd3 [PA4829])

2. glycoaldehyde:NAD+ oxidoreductase (rAB00001), EC 1.2.1.21
   NAD + H2O + Glycolaldehyde ⇌ NADH + H+ + Glycolate  (cytoplasm)
   Genes: gabD [PA0265]

3. citrate synthase (rxn00256), EC 2.3.3.1, 2.3.3.3, 4.1.3.7
   H+ + CoA + Citrate ⇌ H2O + Acetyl-CoA + Oxaloacetate  (cytoplasm)
   Genes: prpC [PA0795] or gltA [PA1580]

4. malate synthase (rxn00330), EC 2.3.3.9, 4.1.3.2
   H2O + Acetyl-CoA + Glyoxalate ⇌ H+ + CoA + L-Malate  (cytoplasm)
   Genes: glcB [PA0482]

5. malate dehydrogenase (rxn00248), EC 1.1.1.37
   NAD + L-Malate ⇌ NADH + H+ + Oxaloacetate  (cytoplasm)
   Genes: PA1252

6. phosphoenolpyruvate carboxylase (rxn00251), EC 4.1.1.31
   2 H+ + Phosphate + Oxaloacetate ⇌ H2O + CO2 + Phosphoenolpyruvate  (cytoplasm)
   Genes: ppc [PA3687]

7. phosphoglycolate phosphatase (rxn00980), EC 3.1.3.18
   H2O + 2-Phosphoglycolate → H+ + Phosphate + Glycolate  (cytoplasm)
   Genes: PA3172 or PA3941 or PA0608

8. formyltetrahydrofolate deformylase (rxn00691), EC 3.5.1.10
   H2O + 10-Formyltetrahydrofolate → H+ + Formate + Tetrahydrofolate  (cytoplasm)
   Genes: purU1 [PA4314] or purU2 [PA5420]

9. formate dehydrogenase (rxn00371), EC 1.2.1.2
   NAD + Formate ⇌ NADH + CO2  (cytoplasm)
   Genes: fdnI [PA4810] and fdnH [PA4811] and fdnG [PA4812]

10. Propionyl-CoA carboxylase (rxn01355), EC 6.4.1.3
   Propionyl-CoA + ATP + H2CO3 → H+ + Phosphate + ADP + D-methylmalonyl-CoA  (cytoplasm)
   Genes: liuD [PA2012]

11. methylmalonyl-CoA epimerase (rxn01996), EC 5.1.99.1
   L-methylmalonyl-CoA ⇌ D-methylmalonyl-CoA  (cytoplasm)

12. Isocitrate lyase (rxn00336), EC 4.1.3.1
   Isocitrate → Succinate + Glyoxalate  (cytoplasm)
   Genes: aceA [PA2634]

13. glyoxalate carboligase (rxn00010), EC 4.1.1.47
   H+ + 2 Glyoxalate → CO2 + Tartronate semialdehyde  (cytoplasm)
   Genes: gcl [PA1502]

14. formamidase (rxn00374), EC 3.5.1.49
   H2O + Formamide → Formate + NH3  (cytoplasm)
   Genes: amiE [PA3366]

15. methylmalonyl-CoA mutase (rxn00602), EC 5.4.99.2
   L-methylmalonyl-CoA ⇌ Succinyl-CoA  (cytoplasm)